Transport in an organism or community that the file does not name (part 34 of 101)
Subsystem of modelKMX_PHO (edkerk/pcSecYeastSpecies), a genome-scale metabolic model of an organism or community that the file does not name. It holds 21476 reactions and 269 genes.
The model file names no subsystems; reactions are grouped by the subsystem or pathway that their identifiers have in BiGG, VMH, KEGG or MetaCyc, so a group may be only a fragment of its pathway.

- H2O[endoplasmic reticulum] + ATP [endoplasmic reticulum] + KLMA_90009 [endoplasmic reticulum] → H+[endoplasmic reticulum] + phosphate [endoplasmic reticulum] + ADP [endoplasmic reticulum] + KLMA_90009_misf [endoplasmic reticulum]. KLMA 90009 ERAD misfold sec Kar2p complex, no gene assigned.
- 10 H2O[endoplasmic reticulum] + 10 ATP [endoplasmic reticulum] + KLMA_90009_misf2 [endoplasmic reticulum] → 10 H+[endoplasmic reticulum] + 10 phosphate [endoplasmic reticulum] + 10 ADP [endoplasmic reticulum] + KLMA_90009_misfolding_acc [endoplasmic reticulum]. KLMA 90009 cycle accumulation sec acc kar2p complex, no gene assigned.
- H2O[endoplasmic reticulum] + GTP [endoplasmic reticulum] + KLMA_90009 [endoplasmic reticulum] → H+[endoplasmic reticulum] + GDP [endoplasmic reticulum] + phosphate [endoplasmic reticulum] + KLMA_90009_COP_coated [endoplasmic reticulum]. KLMA_90009_COPII_TransM_ERGL1B_sec_Sec12p_Sar1p_Sec23p_Sec24p_Bet1p_Bos1p_complex Pre budding complex forming for soluble proteins, no gene assigned.
- KLMA_90009_COP_coated [endoplasmic reticulum] → KLMA 90009 COP coated [cytoplasm]. KLMA_90009_COPII_common_ERGLA_Sec12p_Sar1p_Sec23p_Sec24p_Erv29p COPII formation, no gene assigned.
- H2O [cytoplasm] + GTP [cytoplasm] + KLMA 90009 COP coated [cytoplasm] → H+ [cytoplasm] + phosphate [cytoplasm] + GDP [cytoplasm] + KLMA_90009[Golgi] [Golgi]. KLMA_90009_COPII_common_ERGLA_Ypt1p_Uso1p_bug1p_Bet3p_Bet5p_Trs20p_Trs23p_Trs31p_Trs33p COPII fusion, no gene assigned.
- H2O[endoplasmic reticulum] + KLMA_90010_OG_M1_G3M9 [endoplasmic reticulum] → D-glucose[endoplasmic reticulum] + KLMA_90010_OG_M1_G2M9 [endoplasmic reticulum]. KLMA_90010_OG_M1_ERNG_FLI_NG_Cwh41p_complex ER Glycan trimming I, no gene assigned.
- H2O[endoplasmic reticulum] + KLMA_90010_OG_M1_G2M9 [endoplasmic reticulum] → D-glucose[endoplasmic reticulum] + KLMA_90010_OG_M1_G1M9 [endoplasmic reticulum]. KLMA_90010_OG_M1_ERNG_FLII_NG_Rot2p_complex ER Glycan trimming II, no gene assigned.
- H2O[endoplasmic reticulum] + KLMA_90010_OG_M1_G1M9 [endoplasmic reticulum] → D-glucose[endoplasmic reticulum] + KLMA_90010_OG_M1_M9 [endoplasmic reticulum]. KLMA_90010_OG_M1_ERNG_FLIII_NG_Rot2p_complex ER Glycan trimming III, no gene assigned.
- H2O[endoplasmic reticulum] + KLMA_90010_OG_M1_M9 [endoplasmic reticulum] → D-mannose [endoplasmic reticulum] + KLMA_90010_OG_M1_M8 [endoplasmic reticulum]. KLMA_90010_OG_M1_ERNG_FLIV_NG_Mns1p_complex ER demanosylation I, no gene assigned.
- H2O[endoplasmic reticulum] + GTP [endoplasmic reticulum] + KLMA_90010_OG_M1_M8 [endoplasmic reticulum] → H+[endoplasmic reticulum] + GDP [endoplasmic reticulum] + phosphate [endoplasmic reticulum] + KLMA_90010_OG_M1_M8_COP_coated [endoplasmic reticulum]. KLMA_90010_OG_M1_M8_COPII_TransM_ERGL1B_sec_Sec12p_Sar1p_Sec23p_Sec24p_Bet1p_Bos1p_complex Pre budding complex forming for soluble proteins, no gene assigned.
- KLMA_90010_OG_M1_M8_COP_coated [endoplasmic reticulum] → KLMA 90010 OG M1 M8 COP coated [cytoplasm]. KLMA_90010_OG_M1_M8_COPII_common_ERGLA_Sec12p_Sar1p_Sec23p_Sec24p_Erv29p COPII formation, no gene assigned.
- H2O [cytoplasm] + GTP [cytoplasm] + KLMA 90010 OG M1 M8 COP coated [cytoplasm] → H+ [cytoplasm] + phosphate [cytoplasm] + GDP [cytoplasm] + KLMA 90010 OG M1 M8[Golgi] [Golgi]. KLMA_90010_OG_M1_M8_COPII_common_ERGLA_Ypt1p_Uso1p_bug1p_Bet3p_Bet5p_Trs20p_Trs23p_Trs31p_Trs33p COPII fusion, no gene assigned.
- 6 H2O[endoplasmic reticulum] + 6 ATP [endoplasmic reticulum] + KLMA_90010_OG_M1_M9 [endoplasmic reticulum] → 6 H+[endoplasmic reticulum] + 6 phosphate [endoplasmic reticulum] + 6 ADP [endoplasmic reticulum] + KLMA_90010_OG_M1_M9_misf [endoplasmic reticulum]. KLMA 90010 OG M1 M9 ERAD misfold sec Kar2p complex, no gene assigned.
- H2O[endoplasmic reticulum] + KLMA_90010_OG_M1_M9_misf_G1 [endoplasmic reticulum] → D-mannose [endoplasmic reticulum] + KLMA_90010_OG_M1_M9_misf_G2 [endoplasmic reticulum]. KLMA_90010_OG_M1_M9_ER demanosylation_s_ERAD3A_sec_Mns1p_complex, no gene assigned.
- H2O[endoplasmic reticulum] + KLMA_90010_OG_M1_M9_misf_G2 [endoplasmic reticulum] → D-mannose [endoplasmic reticulum] + KLMA_90010_OG_M1_M9_misf_G3 [endoplasmic reticulum]. KLMA_90010_OG_M1_M9_ERNG_FL_NG_Htm1p_Pdi1P complex ER demanosylation, no gene assigned.
- 60 H2O[endoplasmic reticulum] + 60 ATP [endoplasmic reticulum] + KLMA_90010_OG_M1_M9_misf2 [endoplasmic reticulum] → 60 H+[endoplasmic reticulum] + 60 phosphate [endoplasmic reticulum] + 60 ADP [endoplasmic reticulum] + KLMA_90010_OG_M1_M9_misfolding_acc [endoplasmic reticulum]. KLMA 90010 OG M1 M9 cycle accumulation sec acc kar2p complex, no gene assigned.
- H2O[endoplasmic reticulum] + KLMA_90011_OG_M1_G3M9 [endoplasmic reticulum] → D-glucose[endoplasmic reticulum] + KLMA_90011_OG_M1_G2M9 [endoplasmic reticulum]. KLMA_90011_OG_M1_ERNG_FLI_NG_Cwh41p_complex ER Glycan trimming I, no gene assigned.
- H2O[endoplasmic reticulum] + KLMA_90011_OG_M1_G2M9 [endoplasmic reticulum] → D-glucose[endoplasmic reticulum] + KLMA_90011_OG_M1_G1M9 [endoplasmic reticulum]. KLMA_90011_OG_M1_ERNG_FLII_NG_Rot2p_complex ER Glycan trimming II, no gene assigned.
- H2O[endoplasmic reticulum] + KLMA_90011_OG_M1_G1M9 [endoplasmic reticulum] → D-glucose[endoplasmic reticulum] + KLMA_90011_OG_M1_M9 [endoplasmic reticulum]. KLMA_90011_OG_M1_ERNG_FLIII_NG_Rot2p_complex ER Glycan trimming III, no gene assigned.
- H2O[endoplasmic reticulum] + KLMA_90011_OG_M1_M9 [endoplasmic reticulum] → D-mannose [endoplasmic reticulum] + KLMA_90011_OG_M1_M8 [endoplasmic reticulum]. KLMA_90011_OG_M1_ERNG_FLIV_NG_Mns1p_complex ER demanosylation I, no gene assigned.
- H2O[endoplasmic reticulum] + GTP [endoplasmic reticulum] + KLMA_90011_OG_M1_M8 [endoplasmic reticulum] → H+[endoplasmic reticulum] + GDP [endoplasmic reticulum] + phosphate [endoplasmic reticulum] + KLMA_90011_OG_M1_M8_COP_coated [endoplasmic reticulum]. KLMA_90011_OG_M1_M8_COPII_TransM_ERGL1B_sec_Sec12p_Sar1p_Sec23p_Sec24p_Bet1p_Bos1p_complex Pre budding complex forming for soluble proteins, no gene assigned.
- KLMA_90011_OG_M1_M8_COP_coated [endoplasmic reticulum] → KLMA 90011 OG M1 M8 COP coated [cytoplasm]. KLMA_90011_OG_M1_M8_COPII_common_ERGLA_Sec12p_Sar1p_Sec23p_Sec24p_Erv29p COPII formation, no gene assigned.
- H2O [cytoplasm] + GTP [cytoplasm] + KLMA 90011 OG M1 M8 COP coated [cytoplasm] → H+ [cytoplasm] + phosphate [cytoplasm] + GDP [cytoplasm] + KLMA 90011 OG M1 M8[Golgi] [Golgi]. KLMA_90011_OG_M1_M8_COPII_common_ERGLA_Ypt1p_Uso1p_bug1p_Bet3p_Bet5p_Trs20p_Trs23p_Trs31p_Trs33p COPII fusion, no gene assigned.
- 7 H2O[endoplasmic reticulum] + 7 ATP [endoplasmic reticulum] + KLMA_90011_OG_M1_M9 [endoplasmic reticulum] → 7 H+[endoplasmic reticulum] + 7 phosphate [endoplasmic reticulum] + 7 ADP [endoplasmic reticulum] + KLMA_90011_OG_M1_M9_misf [endoplasmic reticulum]. KLMA 90011 OG M1 M9 ERAD misfold sec Kar2p complex, no gene assigned.
- H2O[endoplasmic reticulum] + KLMA_90011_OG_M1_M9_misf_G1 [endoplasmic reticulum] → D-mannose [endoplasmic reticulum] + KLMA_90011_OG_M1_M9_misf_G2 [endoplasmic reticulum]. KLMA_90011_OG_M1_M9_ER demanosylation_s_ERAD3A_sec_Mns1p_complex, no gene assigned.
- H2O[endoplasmic reticulum] + KLMA_90011_OG_M1_M9_misf_G2 [endoplasmic reticulum] → D-mannose [endoplasmic reticulum] + KLMA_90011_OG_M1_M9_misf_G3 [endoplasmic reticulum]. KLMA_90011_OG_M1_M9_ERNG_FL_NG_Htm1p_Pdi1P complex ER demanosylation, no gene assigned.
- 70 H2O[endoplasmic reticulum] + 70 ATP [endoplasmic reticulum] + KLMA_90011_OG_M1_M9_misf2 [endoplasmic reticulum] → 70 H+[endoplasmic reticulum] + 70 phosphate [endoplasmic reticulum] + 70 ADP [endoplasmic reticulum] + KLMA_90011_OG_M1_M9_misfolding_acc [endoplasmic reticulum]. KLMA 90011 OG M1 M9 cycle accumulation sec acc kar2p complex, no gene assigned.
- 2 H2O[endoplasmic reticulum] + 2 ATP [endoplasmic reticulum] + KLMA_90012_OG_M1 [endoplasmic reticulum] → 2 H+[endoplasmic reticulum] + 2 phosphate [endoplasmic reticulum] + 2 ADP [endoplasmic reticulum] + KLMA_90012_OG_M1_misf [endoplasmic reticulum]. KLMA 90012 OG M1 ERAD misfold sec Kar2p complex, no gene assigned.
- 20 H2O[endoplasmic reticulum] + 20 ATP [endoplasmic reticulum] + KLMA_90012_OG_M1_misf2 [endoplasmic reticulum] → 20 H+[endoplasmic reticulum] + 20 phosphate [endoplasmic reticulum] + 20 ADP [endoplasmic reticulum] + KLMA_90012_OG_M1_misfolding_acc [endoplasmic reticulum]. KLMA 90012 OG M1 cycle accumulation sec acc kar2p complex, no gene assigned.
- H2O[endoplasmic reticulum] + GTP [endoplasmic reticulum] + KLMA_90012_OG_M1 [endoplasmic reticulum] → H+[endoplasmic reticulum] + GDP [endoplasmic reticulum] + phosphate [endoplasmic reticulum] + KLMA_90012_OG_M1_COP_coated [endoplasmic reticulum]. KLMA_90012_OG_M1_COPII_TransM_ERGL1B_sec_Sec12p_Sar1p_Sec23p_Sec24p_Bet1p_Bos1p_complex Pre budding complex forming for soluble proteins, no gene assigned.
- KLMA_90012_OG_M1_COP_coated [endoplasmic reticulum] → KLMA 90012 OG M1 COP coated [cytoplasm]. KLMA_90012_OG_M1_COPII_common_ERGLA_Sec12p_Sar1p_Sec23p_Sec24p_Erv29p COPII formation, no gene assigned.
- H2O [cytoplasm] + GTP [cytoplasm] + KLMA 90012 OG M1 COP coated [cytoplasm] → H+ [cytoplasm] + phosphate [cytoplasm] + GDP [cytoplasm] + KLMA 90012 OG M1[Golgi] [Golgi]. KLMA_90012_OG_M1_COPII_common_ERGLA_Ypt1p_Uso1p_bug1p_Bet3p_Bet5p_Trs20p_Trs23p_Trs31p_Trs33p COPII fusion, no gene assigned.
- 13 H2O[endoplasmic reticulum] + 13 ATP [endoplasmic reticulum] + KLMA_10049 [endoplasmic reticulum] → 13 H+[endoplasmic reticulum] + 13 phosphate [endoplasmic reticulum] + 13 ADP [endoplasmic reticulum] + KLMA_10049_Kar2ATPcplx [endoplasmic reticulum]. KLMA_10049_DSB_PDI_BIP_NEFS_complex Formation of folding complex with Kar2ATP and disulfide bond formation, no gene assigned.
- H2O[endoplasmic reticulum] + KLMA_10049_DSB_G3M9 [endoplasmic reticulum] → D-glucose[endoplasmic reticulum] + KLMA_10049_DSB_G2M9 [endoplasmic reticulum]. KLMA_10049_DSB_ERNG_FLI_NG_Cwh41p_complex ER Glycan trimming I, no gene assigned.
- H2O[endoplasmic reticulum] + KLMA_10049_DSB_G2M9 [endoplasmic reticulum] → D-glucose[endoplasmic reticulum] + KLMA_10049_DSB_G1M9 [endoplasmic reticulum]. KLMA_10049_DSB_ERNG_FLII_NG_Rot2p_complex ER Glycan trimming II, no gene assigned.
- H2O[endoplasmic reticulum] + KLMA_10049_DSB_G1M9 [endoplasmic reticulum] → D-glucose[endoplasmic reticulum] + KLMA_10049_DSB_M9 [endoplasmic reticulum]. KLMA_10049_DSB_ERNG_FLIII_NG_Rot2p_complex ER Glycan trimming III, no gene assigned.
- H2O[endoplasmic reticulum] + KLMA_10049_DSB_M9 [endoplasmic reticulum] → D-mannose [endoplasmic reticulum] + KLMA_10049_DSB_M8 [endoplasmic reticulum]. KLMA_10049_DSB_ERNG_FLIV_NG_Mns1p_complex ER demanosylation I, no gene assigned.
- H2O[endoplasmic reticulum] + GTP [endoplasmic reticulum] + KLMA_10049_DSB_M8 [endoplasmic reticulum] → H+[endoplasmic reticulum] + GDP [endoplasmic reticulum] + phosphate [endoplasmic reticulum] + KLMA_10049_DSB_M8_COP_coated [endoplasmic reticulum]. KLMA_10049_DSB_M8_s_COPII_normal_ERGL1A_sec_Sec12p_Sar1p_Sec23p_Sec24p_Erv29p_Bet1p_Bos1p_complex Pre budding complex forming for soluble proteins, no gene assigned.
- KLMA_10049_DSB_M8_COP_coated [endoplasmic reticulum] → KLMA 10049 DSB M8 COP coated [cytoplasm]. KLMA_10049_DSB_M8_COPII_common_ERGLA_Sec12p_Sar1p_Sec23p_Sec24p_Erv29p COPII formation, no gene assigned.
- H2O [cytoplasm] + GTP [cytoplasm] + KLMA 10049 DSB M8 COP coated [cytoplasm] → H+ [cytoplasm] + phosphate [cytoplasm] + GDP [cytoplasm] + KLMA 10049 DSB M8[Golgi] [Golgi]. KLMA_10049_DSB_M8_COPII_common_ERGLA_Ypt1p_Uso1p_bug1p_Bet3p_Bet5p_Trs20p_Trs23p_Trs31p_Trs33p COPII fusion, no gene assigned.
- 13 H2O[endoplasmic reticulum] + 13 ATP [endoplasmic reticulum] + KLMA_10049_DSB_M9 [endoplasmic reticulum] → 13 H+[endoplasmic reticulum] + 13 phosphate [endoplasmic reticulum] + 13 ADP [endoplasmic reticulum] + KLMA_10049_DSB_M9_misf [endoplasmic reticulum]. KLMA 10049 DSB M9 ERAD misfold sec Kar2p complex, no gene assigned.
- 9 H2O[endoplasmic reticulum] + 9 ATP [endoplasmic reticulum] + KLMA_10094 [endoplasmic reticulum] → 9 H+[endoplasmic reticulum] + 9 phosphate [endoplasmic reticulum] + 9 ADP [endoplasmic reticulum] + KLMA_10094_misf [endoplasmic reticulum]. KLMA 10094 ERAD misfold sec Kar2p complex, no gene assigned.
- 90 H2O[endoplasmic reticulum] + 90 ATP [endoplasmic reticulum] + KLMA_10094_misf2 [endoplasmic reticulum] → 90 H+[endoplasmic reticulum] + 90 phosphate [endoplasmic reticulum] + 90 ADP [endoplasmic reticulum] + KLMA_10094_misfolding_acc [endoplasmic reticulum]. KLMA 10094 cycle accumulation sec acc kar2p complex, no gene assigned.
- H2O[endoplasmic reticulum] + GTP [endoplasmic reticulum] + KLMA_10094 [endoplasmic reticulum] → H+[endoplasmic reticulum] + GDP [endoplasmic reticulum] + phosphate [endoplasmic reticulum] + KLMA_10094_COP_coated [endoplasmic reticulum]. KLMA_10094_COPII_TransM_ERGL1B_sec_Sec12p_Sar1p_Sec23p_Sec24p_Bet1p_Bos1p_complex Pre budding complex forming for soluble proteins, no gene assigned.
- KLMA_10094_COP_coated [endoplasmic reticulum] → KLMA 10094 COP coated [cytoplasm]. KLMA_10094_COPII_common_ERGLA_Sec12p_Sar1p_Sec23p_Sec24p_Erv29p COPII formation, no gene assigned.
- H2O [cytoplasm] + GTP [cytoplasm] + KLMA 10094 COP coated [cytoplasm] → H+ [cytoplasm] + phosphate [cytoplasm] + GDP [cytoplasm] + KLMA_10094[Golgi] [Golgi]. KLMA_10094_COPII_common_ERGLA_Ypt1p_Uso1p_bug1p_Bet3p_Bet5p_Trs20p_Trs23p_Trs31p_Trs33p COPII fusion, no gene assigned.
- 10 H2O[endoplasmic reticulum] + 10 ATP [endoplasmic reticulum] + KLMA_10371 [endoplasmic reticulum] → 10 H+[endoplasmic reticulum] + 10 phosphate [endoplasmic reticulum] + 10 ADP [endoplasmic reticulum] + KLMA_10371_misf [endoplasmic reticulum]. KLMA 10371 ERAD misfold sec Kar2p complex, no gene assigned.
- 100 H2O[endoplasmic reticulum] + 100 ATP [endoplasmic reticulum] + KLMA_10371_misf2 [endoplasmic reticulum] → 100 H+[endoplasmic reticulum] + 100 phosphate [endoplasmic reticulum] + 100 ADP [endoplasmic reticulum] + KLMA_10371_misfolding_acc [endoplasmic reticulum]. KLMA 10371 cycle accumulation sec acc kar2p complex, no gene assigned.
- H2O[endoplasmic reticulum] + GTP [endoplasmic reticulum] + KLMA_10371 [endoplasmic reticulum] → H+[endoplasmic reticulum] + GDP [endoplasmic reticulum] + phosphate [endoplasmic reticulum] + KLMA_10371_COP_coated [endoplasmic reticulum]. KLMA_10371_COPII_TransM_ERGL1B_sec_Sec12p_Sar1p_Sec23p_Sec24p_Bet1p_Bos1p_complex Pre budding complex forming for soluble proteins, no gene assigned.
- KLMA_10371_COP_coated [endoplasmic reticulum] → KLMA 10371 COP coated [cytoplasm]. KLMA_10371_COPII_common_ERGLA_Sec12p_Sar1p_Sec23p_Sec24p_Erv29p COPII formation, no gene assigned.
- H2O [cytoplasm] + GTP [cytoplasm] + KLMA 10371 COP coated [cytoplasm] → H+ [cytoplasm] + phosphate [cytoplasm] + GDP [cytoplasm] + KLMA_10371[Golgi] [Golgi]. KLMA_10371_COPII_common_ERGLA_Ypt1p_Uso1p_bug1p_Bet3p_Bet5p_Trs20p_Trs23p_Trs31p_Trs33p COPII fusion, no gene assigned.
- 5 H2O[endoplasmic reticulum] + 5 ATP [endoplasmic reticulum] + KLMA_10441 [endoplasmic reticulum] → 5 H+[endoplasmic reticulum] + 5 phosphate [endoplasmic reticulum] + 5 ADP [endoplasmic reticulum] + KLMA_10441_misf [endoplasmic reticulum]. KLMA 10441 ERAD misfold sec Kar2p complex, no gene assigned.
- 6-O-2-O-((2-aminoethyl)phosphoryl)-alpha-D-mannosyl-(1-2)-{alpha-D-mannosyl-2-O-((2-aminoethyl)phosphoryl)-(1-2)-alpha-D-mannosyl-(1-6)-2-O-((2-aminoethyl)phosphoryl)-alpha-D-mannosyl-(1-4)-alpha-D-glucosaminyl}-O-acyl-1-phosphatidyl-1D-myo-inositol [endoplasmic reticulum] + KLMA_80337 [endoplasmic reticulum] → H2O[endoplasmic reticulum] + KLMA_80337_GPI_G1 [endoplasmic reticulum]. KLMA_80337_GPI_the luminal part of the protein is attached to a GPI anchor via a phosphoethanolaminethe luminal part of the protein is attached to a GPI anchor via a phosphoethanolamine_GPIR_complex, no gene assigned.
- KLMA_80337_GPI_G1 [endoplasmic reticulum] → palmitate [endoplasmic reticulum membrane] + KLMA_80337_GPI_G2 [endoplasmic reticulum]. KLMA_80337_GPI_removes the acyl chain from the inositol_Bst1p, no gene assigned.
- 50 H2O[endoplasmic reticulum] + 50 ATP [endoplasmic reticulum] + KLMA_10441_misf2 [endoplasmic reticulum] → 50 H+[endoplasmic reticulum] + 50 phosphate [endoplasmic reticulum] + 50 ADP [endoplasmic reticulum] + KLMA_10441_misfolding_acc [endoplasmic reticulum]. KLMA 10441 cycle accumulation sec acc kar2p complex, no gene assigned.
- H2O[endoplasmic reticulum] + GTP [endoplasmic reticulum] + KLMA_10441 [endoplasmic reticulum] → H+[endoplasmic reticulum] + GDP [endoplasmic reticulum] + phosphate [endoplasmic reticulum] + KLMA_10441_COP_coated [endoplasmic reticulum]. KLMA_10441_COPII_TransM_ERGL1B_sec_Sec12p_Sar1p_Sec23p_Sec24p_Bet1p_Bos1p_complex Pre budding complex forming for soluble proteins, no gene assigned.
- KLMA_10441_COP_coated [endoplasmic reticulum] → KLMA 10441 COP coated [cytoplasm]. KLMA_10441_COPII_common_ERGLA_Sec12p_Sar1p_Sec23p_Sec24p_Erv29p COPII formation, no gene assigned.
- H2O [cytoplasm] + GTP [cytoplasm] + KLMA 10441 COP coated [cytoplasm] → H+ [cytoplasm] + phosphate [cytoplasm] + GDP [cytoplasm] + KLMA_10441[Golgi] [Golgi]. KLMA_10441_COPII_common_ERGLA_Ypt1p_Uso1p_bug1p_Bet3p_Bet5p_Trs20p_Trs23p_Trs31p_Trs33p COPII fusion, no gene assigned.
- 5 H2O[endoplasmic reticulum] + 5 ATP [endoplasmic reticulum] + KLMA_10448 [endoplasmic reticulum] → 5 H+[endoplasmic reticulum] + 5 phosphate [endoplasmic reticulum] + 5 ADP [endoplasmic reticulum] + KLMA_10448_misf [endoplasmic reticulum]. KLMA 10448 ERAD misfold sec Kar2p complex, no gene assigned.
- 50 H2O[endoplasmic reticulum] + 50 ATP [endoplasmic reticulum] + KLMA_10448_misf2 [endoplasmic reticulum] → 50 H+[endoplasmic reticulum] + 50 phosphate [endoplasmic reticulum] + 50 ADP [endoplasmic reticulum] + KLMA_10448_misfolding_acc [endoplasmic reticulum]. KLMA 10448 cycle accumulation sec acc kar2p complex, no gene assigned.
- H2O[endoplasmic reticulum] + GTP [endoplasmic reticulum] + KLMA_10448 [endoplasmic reticulum] → H+[endoplasmic reticulum] + GDP [endoplasmic reticulum] + phosphate [endoplasmic reticulum] + KLMA_10448_COP_coated [endoplasmic reticulum]. KLMA_10448_COPII_TransM_ERGL1B_sec_Sec12p_Sar1p_Sec23p_Sec24p_Bet1p_Bos1p_complex Pre budding complex forming for soluble proteins, no gene assigned.
- KLMA_10448_COP_coated [endoplasmic reticulum] → KLMA 10448 COP coated [cytoplasm]. KLMA_10448_COPII_common_ERGLA_Sec12p_Sar1p_Sec23p_Sec24p_Erv29p COPII formation, no gene assigned.
- H2O [cytoplasm] + GTP [cytoplasm] + KLMA 10448 COP coated [cytoplasm] → H+ [cytoplasm] + phosphate [cytoplasm] + GDP [cytoplasm] + KLMA_10448[Golgi] [Golgi]. KLMA_10448_COPII_common_ERGLA_Ypt1p_Uso1p_bug1p_Bet3p_Bet5p_Trs20p_Trs23p_Trs31p_Trs33p COPII fusion, no gene assigned.
- 2 H2O[endoplasmic reticulum] + KLMA_10478_G3M9 [endoplasmic reticulum] → 2 D-glucose[endoplasmic reticulum] + KLMA_10478_G2M9 [endoplasmic reticulum]. KLMA_10478_ERNG_FLI_NG_Cwh41p_complex ER Glycan trimming I, no gene assigned.
- 2 H2O[endoplasmic reticulum] + KLMA_10478_G2M9 [endoplasmic reticulum] → 2 D-glucose[endoplasmic reticulum] + KLMA_10478_G1M9 [endoplasmic reticulum]. KLMA_10478_ERNG_FLII_NG_Rot2p_complex ER Glycan trimming II, no gene assigned.
- 2 H2O[endoplasmic reticulum] + KLMA_10478_G1M9 [endoplasmic reticulum] → 2 D-glucose[endoplasmic reticulum] + KLMA_10478_M9 [endoplasmic reticulum]. KLMA_10478_ERNG_FLIII_NG_Rot2p_complex ER Glycan trimming III, no gene assigned.
- 2 H2O[endoplasmic reticulum] + KLMA_10478_M9 [endoplasmic reticulum] → 2 D-mannose [endoplasmic reticulum] + KLMA_10478_M8 [endoplasmic reticulum]. KLMA_10478_ERNG_FLIV_NG_Mns1p_complex ER demanosylation I, no gene assigned.
- H2O[endoplasmic reticulum] + GTP [endoplasmic reticulum] + KLMA_10478_M8 [endoplasmic reticulum] → H+[endoplasmic reticulum] + GDP [endoplasmic reticulum] + phosphate [endoplasmic reticulum] + KLMA_10478_M8_COP_coated [endoplasmic reticulum]. KLMA_10478_M8_COPII_TransM_ERGL1B_sec_Sec12p_Sar1p_Sec23p_Sec24p_Bet1p_Bos1p_complex Pre budding complex forming for soluble proteins, no gene assigned.
- KLMA_10478_M8_COP_coated [endoplasmic reticulum] → KLMA 10478 M8 COP coated [cytoplasm]. KLMA_10478_M8_COPII_common_ERGLA_Sec12p_Sar1p_Sec23p_Sec24p_Erv29p COPII formation, no gene assigned.
- H2O [cytoplasm] + GTP [cytoplasm] + KLMA 10478 M8 COP coated [cytoplasm] → H+ [cytoplasm] + phosphate [cytoplasm] + GDP [cytoplasm] + KLMA 10478 M8[Golgi] [Golgi]. KLMA_10478_M8_COPII_common_ERGLA_Ypt1p_Uso1p_bug1p_Bet3p_Bet5p_Trs20p_Trs23p_Trs31p_Trs33p COPII fusion, no gene assigned.
- 16 H2O[endoplasmic reticulum] + 16 ATP [endoplasmic reticulum] + KLMA_10478_M9 [endoplasmic reticulum] → 16 H+[endoplasmic reticulum] + 16 phosphate [endoplasmic reticulum] + 16 ADP [endoplasmic reticulum] + KLMA_10478_M9_misf [endoplasmic reticulum]. KLMA 10478 M9 ERAD misfold sec Kar2p complex, no gene assigned.
- 2 H2O[endoplasmic reticulum] + KLMA_10478_M9_misf_G1 [endoplasmic reticulum] → 2 D-mannose [endoplasmic reticulum] + KLMA_10478_M9_misf_G2 [endoplasmic reticulum]. KLMA_10478_M9_ER demanosylation_s_ERAD3A_sec_Mns1p_complex, no gene assigned.
- 2 H2O[endoplasmic reticulum] + KLMA_10478_M9_misf_G2 [endoplasmic reticulum] → 2 D-mannose [endoplasmic reticulum] + KLMA_10478_M9_misf_G3 [endoplasmic reticulum]. KLMA_10478_M9_ERNG_FL_NG_Htm1p_Pdi1P complex ER demanosylation, no gene assigned.
- 160 H2O[endoplasmic reticulum] + 160 ATP [endoplasmic reticulum] + KLMA_10478_M9_misf2 [endoplasmic reticulum] → 160 H+[endoplasmic reticulum] + 160 phosphate [endoplasmic reticulum] + 160 ADP [endoplasmic reticulum] + KLMA_10478_M9_misfolding_acc [endoplasmic reticulum]. KLMA 10478 M9 cycle accumulation sec acc kar2p complex, no gene assigned.
- 3 H2O[endoplasmic reticulum] + KLMA_10548_OG_M1_G3M9 [endoplasmic reticulum] → 3 D-glucose[endoplasmic reticulum] + KLMA_10548_OG_M1_G2M9 [endoplasmic reticulum]. KLMA_10548_OG_M1_ERNG_FLI_NG_Cwh41p_complex ER Glycan trimming I, no gene assigned.
- 3 H2O[endoplasmic reticulum] + KLMA_10548_OG_M1_G2M9 [endoplasmic reticulum] → 3 D-glucose[endoplasmic reticulum] + KLMA_10548_OG_M1_G1M9 [endoplasmic reticulum]. KLMA_10548_OG_M1_ERNG_FLII_NG_Rot2p_complex ER Glycan trimming II, no gene assigned.
- 3 H2O[endoplasmic reticulum] + KLMA_10548_OG_M1_G1M9 [endoplasmic reticulum] → 3 D-glucose[endoplasmic reticulum] + KLMA_10548_OG_M1_M9 [endoplasmic reticulum]. KLMA_10548_OG_M1_ERNG_FLIII_NG_Rot2p_complex ER Glycan trimming III, no gene assigned.
- 3 H2O[endoplasmic reticulum] + KLMA_10548_OG_M1_M9 [endoplasmic reticulum] → 3 D-mannose [endoplasmic reticulum] + KLMA_10548_OG_M1_M8 [endoplasmic reticulum]. KLMA_10548_OG_M1_ERNG_FLIV_NG_Mns1p_complex ER demanosylation I, no gene assigned.
- H2O[endoplasmic reticulum] + GTP [endoplasmic reticulum] + KLMA_10548_OG_M1_M8 [endoplasmic reticulum] → H+[endoplasmic reticulum] + GDP [endoplasmic reticulum] + phosphate [endoplasmic reticulum] + KLMA_10548_OG_M1_M8_COP_coated [endoplasmic reticulum]. KLMA_10548_OG_M1_M8_COPII_TransM_ERGL1B_sec_Sec12p_Sar1p_Sec23p_Sec24p_Bet1p_Bos1p_complex Pre budding complex forming for soluble proteins, no gene assigned.
- KLMA_10548_OG_M1_M8_COP_coated [endoplasmic reticulum] → KLMA 10548 OG M1 M8 COP coated [cytoplasm]. KLMA_10548_OG_M1_M8_COPII_common_ERGLA_Sec12p_Sar1p_Sec23p_Sec24p_Erv29p COPII formation, no gene assigned.
- H2O [cytoplasm] + GTP [cytoplasm] + KLMA 10548 OG M1 M8 COP coated [cytoplasm] → H+ [cytoplasm] + phosphate [cytoplasm] + GDP [cytoplasm] + KLMA 10548 OG M1 M8[Golgi] [Golgi]. KLMA_10548_OG_M1_M8_COPII_common_ERGLA_Ypt1p_Uso1p_bug1p_Bet3p_Bet5p_Trs20p_Trs23p_Trs31p_Trs33p COPII fusion, no gene assigned.
- 24 H2O[endoplasmic reticulum] + 24 ATP [endoplasmic reticulum] + KLMA_10548_OG_M1_M9 [endoplasmic reticulum] → 24 H+[endoplasmic reticulum] + 24 phosphate [endoplasmic reticulum] + 24 ADP [endoplasmic reticulum] + KLMA_10548_OG_M1_M9_misf [endoplasmic reticulum]. KLMA 10548 OG M1 M9 ERAD misfold sec Kar2p complex, no gene assigned.
- 3 H2O[endoplasmic reticulum] + KLMA_10548_OG_M1_M9_misf_G1 [endoplasmic reticulum] → 3 D-mannose [endoplasmic reticulum] + KLMA_10548_OG_M1_M9_misf_G2 [endoplasmic reticulum]. KLMA_10548_OG_M1_M9_ER demanosylation_s_ERAD3A_sec_Mns1p_complex, no gene assigned.
- 3 H2O[endoplasmic reticulum] + KLMA_10548_OG_M1_M9_misf_G2 [endoplasmic reticulum] → 3 D-mannose [endoplasmic reticulum] + KLMA_10548_OG_M1_M9_misf_G3 [endoplasmic reticulum]. KLMA_10548_OG_M1_M9_ERNG_FL_NG_Htm1p_Pdi1P complex ER demanosylation, no gene assigned.
- 240 H2O[endoplasmic reticulum] + 240 ATP [endoplasmic reticulum] + KLMA_10548_OG_M1_M9_misf2 [endoplasmic reticulum] → 240 H+[endoplasmic reticulum] + 240 phosphate [endoplasmic reticulum] + 240 ADP [endoplasmic reticulum] + KLMA_10548_OG_M1_M9_misfolding_acc [endoplasmic reticulum]. KLMA 10548 OG M1 M9 cycle accumulation sec acc kar2p complex, no gene assigned.
- 4 H2O[endoplasmic reticulum] + 4 ATP [endoplasmic reticulum] + KLMA_10618 [endoplasmic reticulum] → 4 H+[endoplasmic reticulum] + 4 phosphate [endoplasmic reticulum] + 4 ADP [endoplasmic reticulum] + KLMA_10618_misf [endoplasmic reticulum]. KLMA 10618 ERAD misfold sec Kar2p complex, no gene assigned.
- 40 H2O[endoplasmic reticulum] + 40 ATP [endoplasmic reticulum] + KLMA_10618_misf2 [endoplasmic reticulum] → 40 H+[endoplasmic reticulum] + 40 phosphate [endoplasmic reticulum] + 40 ADP [endoplasmic reticulum] + KLMA_10618_misfolding_acc [endoplasmic reticulum]. KLMA 10618 cycle accumulation sec acc kar2p complex, no gene assigned.
- H2O[endoplasmic reticulum] + GTP [endoplasmic reticulum] + KLMA_10618 [endoplasmic reticulum] → H+[endoplasmic reticulum] + GDP [endoplasmic reticulum] + phosphate [endoplasmic reticulum] + KLMA_10618_COP_coated [endoplasmic reticulum]. KLMA_10618_COPII_TransM_ERGL1B_sec_Sec12p_Sar1p_Sec23p_Sec24p_Bet1p_Bos1p_complex Pre budding complex forming for soluble proteins, no gene assigned.
- KLMA_10618_COP_coated [endoplasmic reticulum] → KLMA 10618 COP coated [cytoplasm]. KLMA_10618_COPII_common_ERGLA_Sec12p_Sar1p_Sec23p_Sec24p_Erv29p COPII formation, no gene assigned.
- H2O [cytoplasm] + GTP [cytoplasm] + KLMA 10618 COP coated [cytoplasm] → H+ [cytoplasm] + phosphate [cytoplasm] + GDP [cytoplasm] + KLMA_10618[Golgi] [Golgi]. KLMA_10618_COPII_common_ERGLA_Ypt1p_Uso1p_bug1p_Bet3p_Bet5p_Trs20p_Trs23p_Trs31p_Trs33p COPII fusion, no gene assigned.
- 5 H2O[endoplasmic reticulum] + 5 ATP [endoplasmic reticulum] + KLMA_10751 [endoplasmic reticulum] → 5 H+[endoplasmic reticulum] + 5 phosphate [endoplasmic reticulum] + 5 ADP [endoplasmic reticulum] + KLMA_10751_misf [endoplasmic reticulum]. KLMA 10751 ERAD misfold sec Kar2p complex, no gene assigned.
- 50 H2O[endoplasmic reticulum] + 50 ATP [endoplasmic reticulum] + KLMA_10751_misf2 [endoplasmic reticulum] → 50 H+[endoplasmic reticulum] + 50 phosphate [endoplasmic reticulum] + 50 ADP [endoplasmic reticulum] + KLMA_10751_misfolding_acc [endoplasmic reticulum]. KLMA 10751 cycle accumulation sec acc kar2p complex, no gene assigned.
- H2O[endoplasmic reticulum] + GTP [endoplasmic reticulum] + KLMA_10751 [endoplasmic reticulum] → H+[endoplasmic reticulum] + GDP [endoplasmic reticulum] + phosphate [endoplasmic reticulum] + KLMA_10751_COP_coated [endoplasmic reticulum]. KLMA_10751_COPII_TransM_ERGL1B_sec_Sec12p_Sar1p_Sec23p_Sec24p_Bet1p_Bos1p_complex Pre budding complex forming for soluble proteins, no gene assigned.
- KLMA_10751_COP_coated [endoplasmic reticulum] → KLMA 10751 COP coated [cytoplasm]. KLMA_10751_COPII_common_ERGLA_Sec12p_Sar1p_Sec23p_Sec24p_Erv29p COPII formation, no gene assigned.
- H2O [cytoplasm] + GTP [cytoplasm] + KLMA 10751 COP coated [cytoplasm] → H+ [cytoplasm] + phosphate [cytoplasm] + GDP [cytoplasm] + KLMA_10751[Golgi] [Golgi]. KLMA_10751_COPII_common_ERGLA_Ypt1p_Uso1p_bug1p_Bet3p_Bet5p_Trs20p_Trs23p_Trs31p_Trs33p COPII fusion, no gene assigned.
- 59 H2O[endoplasmic reticulum] + 59 ATP [endoplasmic reticulum] + KLMA_10779 [endoplasmic reticulum] → 59 H+[endoplasmic reticulum] + 59 phosphate [endoplasmic reticulum] + 59 ADP [endoplasmic reticulum] + KLMA_10779_misf [endoplasmic reticulum]. KLMA 10779 ERAD misfold sec Kar2p complex, no gene assigned.
- 590 H2O[endoplasmic reticulum] + 590 ATP [endoplasmic reticulum] + KLMA_10779_misf2 [endoplasmic reticulum] → 590 H+[endoplasmic reticulum] + 590 phosphate [endoplasmic reticulum] + 590 ADP [endoplasmic reticulum] + KLMA_10779_misfolding_acc [endoplasmic reticulum]. KLMA 10779 cycle accumulation sec acc kar2p complex, no gene assigned.
- H2O[endoplasmic reticulum] + GTP [endoplasmic reticulum] + KLMA_10779 [endoplasmic reticulum] → H+[endoplasmic reticulum] + GDP [endoplasmic reticulum] + phosphate [endoplasmic reticulum] + KLMA_10779_COP_coated [endoplasmic reticulum]. KLMA_10779_s_COPII_normal_ERGL1A_sec_Sec12p_Sar1p_Sec23p_Sec24p_Erv29p_Bet1p_Bos1p_complex Pre budding complex forming for soluble proteins, no gene assigned.
- KLMA_10779_COP_coated [endoplasmic reticulum] → KLMA 10779 COP coated [cytoplasm]. KLMA_10779_COPII_common_ERGLA_Sec12p_Sar1p_Sec23p_Sec24p_Erv29p COPII formation, no gene assigned.
- H2O [cytoplasm] + GTP [cytoplasm] + KLMA 10779 COP coated [cytoplasm] → H+ [cytoplasm] + phosphate [cytoplasm] + GDP [cytoplasm] + KLMA_10779[Golgi] [Golgi]. KLMA_10779_COPII_common_ERGLA_Ypt1p_Uso1p_bug1p_Bet3p_Bet5p_Trs20p_Trs23p_Trs31p_Trs33p COPII fusion, no gene assigned.
- 6 H2O[endoplasmic reticulum] + 6 ATP [endoplasmic reticulum] + KLMA_10793 [endoplasmic reticulum] → 6 H+[endoplasmic reticulum] + 6 phosphate [endoplasmic reticulum] + 6 ADP [endoplasmic reticulum] + KLMA_10793_misf [endoplasmic reticulum]. KLMA 10793 ERAD misfold sec Kar2p complex, no gene assigned.
- 60 H2O[endoplasmic reticulum] + 60 ATP [endoplasmic reticulum] + KLMA_10793_misf2 [endoplasmic reticulum] → 60 H+[endoplasmic reticulum] + 60 phosphate [endoplasmic reticulum] + 60 ADP [endoplasmic reticulum] + KLMA_10793_misfolding_acc [endoplasmic reticulum]. KLMA 10793 cycle accumulation sec acc kar2p complex, no gene assigned.
- H2O[endoplasmic reticulum] + GTP [endoplasmic reticulum] + KLMA_10793 [endoplasmic reticulum] → H+[endoplasmic reticulum] + GDP [endoplasmic reticulum] + phosphate [endoplasmic reticulum] + KLMA_10793_COP_coated [endoplasmic reticulum]. KLMA_10793_COPII_TransM_ERGL1B_sec_Sec12p_Sar1p_Sec23p_Sec24p_Bet1p_Bos1p_complex Pre budding complex forming for soluble proteins, no gene assigned.
- KLMA_10793_COP_coated [endoplasmic reticulum] → KLMA 10793 COP coated [cytoplasm]. KLMA_10793_COPII_common_ERGLA_Sec12p_Sar1p_Sec23p_Sec24p_Erv29p COPII formation, no gene assigned.
- H2O [cytoplasm] + GTP [cytoplasm] + KLMA 10793 COP coated [cytoplasm] → H+ [cytoplasm] + phosphate [cytoplasm] + GDP [cytoplasm] + KLMA_10793[Golgi] [Golgi]. KLMA_10793_COPII_common_ERGLA_Ypt1p_Uso1p_bug1p_Bet3p_Bet5p_Trs20p_Trs23p_Trs31p_Trs33p COPII fusion, no gene assigned.
- 3 H2O[endoplasmic reticulum] + KLMA_20068_OG_M1_G3M9 [endoplasmic reticulum] → 3 D-glucose[endoplasmic reticulum] + KLMA_20068_OG_M1_G2M9 [endoplasmic reticulum]. KLMA_20068_OG_M1_ERNG_FLI_NG_Cwh41p_complex ER Glycan trimming I, no gene assigned.
- 3 H2O[endoplasmic reticulum] + KLMA_20068_OG_M1_G2M9 [endoplasmic reticulum] → 3 D-glucose[endoplasmic reticulum] + KLMA_20068_OG_M1_G1M9 [endoplasmic reticulum]. KLMA_20068_OG_M1_ERNG_FLII_NG_Rot2p_complex ER Glycan trimming II, no gene assigned.
- 3 H2O[endoplasmic reticulum] + KLMA_20068_OG_M1_G1M9 [endoplasmic reticulum] → 3 D-glucose[endoplasmic reticulum] + KLMA_20068_OG_M1_M9 [endoplasmic reticulum]. KLMA_20068_OG_M1_ERNG_FLIII_NG_Rot2p_complex ER Glycan trimming III, no gene assigned.
- 3 H2O[endoplasmic reticulum] + KLMA_20068_OG_M1_M9 [endoplasmic reticulum] → 3 D-mannose [endoplasmic reticulum] + KLMA_20068_OG_M1_M8 [endoplasmic reticulum]. KLMA_20068_OG_M1_ERNG_FLIV_NG_Mns1p_complex ER demanosylation I, no gene assigned.
- H2O[endoplasmic reticulum] + GTP [endoplasmic reticulum] + KLMA_20068_OG_M1_M8 [endoplasmic reticulum] → H+[endoplasmic reticulum] + GDP [endoplasmic reticulum] + phosphate [endoplasmic reticulum] + KLMA_20068_OG_M1_M8_COP_coated [endoplasmic reticulum]. KLMA_20068_OG_M1_M8_COPII_TransM_ERGL1B_sec_Sec12p_Sar1p_Sec23p_Sec24p_Bet1p_Bos1p_complex Pre budding complex forming for soluble proteins, no gene assigned.
- KLMA_20068_OG_M1_M8_COP_coated [endoplasmic reticulum] → KLMA 20068 OG M1 M8 COP coated [cytoplasm]. KLMA_20068_OG_M1_M8_COPII_common_ERGLA_Sec12p_Sar1p_Sec23p_Sec24p_Erv29p COPII formation, no gene assigned.
- H2O [cytoplasm] + GTP [cytoplasm] + KLMA 20068 OG M1 M8 COP coated [cytoplasm] → H+ [cytoplasm] + phosphate [cytoplasm] + GDP [cytoplasm] + KLMA 20068 OG M1 M8[Golgi] [Golgi]. KLMA_20068_OG_M1_M8_COPII_common_ERGLA_Ypt1p_Uso1p_bug1p_Bet3p_Bet5p_Trs20p_Trs23p_Trs31p_Trs33p COPII fusion, no gene assigned.
- 5 H2O[endoplasmic reticulum] + 5 ATP [endoplasmic reticulum] + KLMA_20068_OG_M1_M9 [endoplasmic reticulum] → 5 H+[endoplasmic reticulum] + 5 phosphate [endoplasmic reticulum] + 5 ADP [endoplasmic reticulum] + KLMA_20068_OG_M1_M9_misf [endoplasmic reticulum]. KLMA 20068 OG M1 M9 ERAD misfold sec Kar2p complex, no gene assigned.
- 3 H2O[endoplasmic reticulum] + KLMA_20068_OG_M1_M9_misf_G1 [endoplasmic reticulum] → 3 D-mannose [endoplasmic reticulum] + KLMA_20068_OG_M1_M9_misf_G2 [endoplasmic reticulum]. KLMA_20068_OG_M1_M9_ER demanosylation_s_ERAD3A_sec_Mns1p_complex, no gene assigned.
- 3 H2O[endoplasmic reticulum] + KLMA_20068_OG_M1_M9_misf_G2 [endoplasmic reticulum] → 3 D-mannose [endoplasmic reticulum] + KLMA_20068_OG_M1_M9_misf_G3 [endoplasmic reticulum]. KLMA_20068_OG_M1_M9_ERNG_FL_NG_Htm1p_Pdi1P complex ER demanosylation, no gene assigned.
- 50 H2O[endoplasmic reticulum] + 50 ATP [endoplasmic reticulum] + KLMA_20068_OG_M1_M9_misf2 [endoplasmic reticulum] → 50 H+[endoplasmic reticulum] + 50 phosphate [endoplasmic reticulum] + 50 ADP [endoplasmic reticulum] + KLMA_20068_OG_M1_M9_misfolding_acc [endoplasmic reticulum]. KLMA 20068 OG M1 M9 cycle accumulation sec acc kar2p complex, no gene assigned.
- H2O[endoplasmic reticulum] + KLMA_20353_G3M9 [endoplasmic reticulum] → D-glucose[endoplasmic reticulum] + KLMA_20353_G2M9 [endoplasmic reticulum]. KLMA_20353_ERNG_FLI_NG_Cwh41p_complex ER Glycan trimming I, no gene assigned.
- H2O[endoplasmic reticulum] + KLMA_20353_G2M9 [endoplasmic reticulum] → D-glucose[endoplasmic reticulum] + KLMA_20353_G1M9 [endoplasmic reticulum]. KLMA_20353_ERNG_FLII_NG_Rot2p_complex ER Glycan trimming II, no gene assigned.
- H2O[endoplasmic reticulum] + KLMA_20353_G1M9 [endoplasmic reticulum] → D-glucose[endoplasmic reticulum] + KLMA_20353_M9 [endoplasmic reticulum]. KLMA_20353_ERNG_FLIII_NG_Rot2p_complex ER Glycan trimming III, no gene assigned.
- H2O[endoplasmic reticulum] + KLMA_20353_M9 [endoplasmic reticulum] → D-mannose [endoplasmic reticulum] + KLMA_20353_M8 [endoplasmic reticulum]. KLMA_20353_ERNG_FLIV_NG_Mns1p_complex ER demanosylation I, no gene assigned.
- H2O[endoplasmic reticulum] + GTP [endoplasmic reticulum] + KLMA_20353_M8 [endoplasmic reticulum] → H+[endoplasmic reticulum] + GDP [endoplasmic reticulum] + phosphate [endoplasmic reticulum] + KLMA_20353_M8_COP_coated [endoplasmic reticulum]. KLMA_20353_M8_s_COPII_normal_ERGL1A_sec_Sec12p_Sar1p_Sec23p_Sec24p_Erv29p_Bet1p_Bos1p_complex Pre budding complex forming for soluble proteins, no gene assigned.
- KLMA_20353_M8_COP_coated [endoplasmic reticulum] → KLMA 20353 M8 COP coated [cytoplasm]. KLMA_20353_M8_COPII_common_ERGLA_Sec12p_Sar1p_Sec23p_Sec24p_Erv29p COPII formation, no gene assigned.
- H2O [cytoplasm] + GTP [cytoplasm] + KLMA 20353 M8 COP coated [cytoplasm] → H+ [cytoplasm] + phosphate [cytoplasm] + GDP [cytoplasm] + KLMA 20353 M8[Golgi] [Golgi]. KLMA_20353_M8_COPII_common_ERGLA_Ypt1p_Uso1p_bug1p_Bet3p_Bet5p_Trs20p_Trs23p_Trs31p_Trs33p COPII fusion, no gene assigned.
- 10 H2O[endoplasmic reticulum] + 10 ATP [endoplasmic reticulum] + KLMA_20353_M9 [endoplasmic reticulum] → 10 H+[endoplasmic reticulum] + 10 phosphate [endoplasmic reticulum] + 10 ADP [endoplasmic reticulum] + KLMA_20353_M9_misf [endoplasmic reticulum]. KLMA 20353 M9 ERAD misfold sec Kar2p complex, no gene assigned.
- 6-O-2-O-((2-aminoethyl)phosphoryl)-alpha-D-mannosyl-(1-2)-{alpha-D-mannosyl-2-O-((2-aminoethyl)phosphoryl)-(1-2)-alpha-D-mannosyl-(1-6)-2-O-((2-aminoethyl)phosphoryl)-alpha-D-mannosyl-(1-4)-alpha-D-glucosaminyl}-O-acyl-1-phosphatidyl-1D-myo-inositol [endoplasmic reticulum] + KLMA_50394 [endoplasmic reticulum] → H2O[endoplasmic reticulum] + KLMA_50394_GPI_G1 [endoplasmic reticulum]. KLMA_50394_GPI_the luminal part of the protein is attached to a GPI anchor via a phosphoethanolaminethe luminal part of the protein is attached to a GPI anchor via a phosphoethanolamine_GPIR_complex, no gene assigned.
- KLMA_50394_GPI_G1 [endoplasmic reticulum] → palmitate [endoplasmic reticulum membrane] + KLMA_50394_GPI_G2 [endoplasmic reticulum]. KLMA_50394_GPI_removes the acyl chain from the inositol_Bst1p, no gene assigned.
- H2O[endoplasmic reticulum] + KLMA_50394_GPI_G2 [endoplasmic reticulum] → oleate [endoplasmic reticulum] + KLMA_50394_GPI_G3 [endoplasmic reticulum]. KLMA_50394_GPI_removal of the unsaturated acyl chain at the sn-2 position of diacylglycerol to form lyso-GPI_Per1p, no gene assigned.
- H2O[endoplasmic reticulum] + KLMA_20353_M9_misf_G1 [endoplasmic reticulum] → D-mannose [endoplasmic reticulum] + KLMA_20353_M9_misf_G2 [endoplasmic reticulum]. KLMA_20353_M9_ER demanosylation_s_ERAD3A_sec_Mns1p_complex, no gene assigned.
- H2O[endoplasmic reticulum] + KLMA_20353_M9_misf_G2 [endoplasmic reticulum] → D-mannose [endoplasmic reticulum] + KLMA_20353_M9_misf_G3 [endoplasmic reticulum]. KLMA_20353_M9_ERNG_FL_NG_Htm1p_Pdi1P complex ER demanosylation, no gene assigned.